Organism: Homo sapiens

Associated metabolites
TG(16:0/22:2(13Z,16Z)/18:1(9Z)) (PMID 2833496, 22578199); TG(16:0/22:2(13Z,16Z)/20:1(11Z)) (PMID 2833496, 22578199); TG(16:0/22:2(13Z,16Z)/20:3(5Z,8Z,11Z)) (PMID 2833496, 22578199); TG(16:0/22:2(13Z,16Z)/22:1(13Z)) (PMID 2833496, 22578199); TG(16:0/22:2(13Z,16Z)/24:1(15Z)) (PMID 2833496, 22578199); TG(16:0/22:2(13Z,16Z)/18:2(9Z,12Z)) (PMID 2833496, 22578199); TG(16:0/22:2(13Z,16Z)/18:3(6Z,9Z,12Z)) (PMID 2833496, 22578199); TG(16:0/22:2(13Z,16Z)/20:2n6) (PMID 2833496, 22578199); TG(16:0/22:2(13Z,16Z)/20:3n6) (PMID 2833496, 22578199); TG(16:0/22:2(13Z,16Z)/20:4(5Z,8Z,11Z,14Z)) (PMID 2833496, 22578199); TG(16:0/22:2(13Z,16Z)/22:2(13Z,16Z)) (PMID 2833496, 22578199); TG(16:0/22:2(13Z,16Z)/22:4(7Z,10Z,13Z,16Z)) (PMID 2833496, 22578199); TG(16:0/22:2(13Z,16Z)/22:5(4Z,7Z,10Z,13Z,16Z)) (PMID 2833496, 22578199); TG(16:0/22:2(13Z,16Z)/18:3(9Z,12Z,15Z)) (PMID 2833496, 22578199); TG(16:0/22:2(13Z,16Z)/18:4(6Z,9Z,12Z,15Z)) (PMID 2833496, 22578199); TG(16:0/22:2(13Z,16Z)/20:4(8Z,11Z,14Z,17Z)) (PMID 2833496, 22578199); TG(16:0/22:2(13Z,16Z)/20:5(5Z,8Z,11Z,14Z,17Z)) (PMID 2833496, 22578199); TG(16:0/22:2(13Z,16Z)/22:5(7Z,10Z,13Z,16Z,19Z)) (PMID 2833496, 22578199); TG(16:0/22:2(13Z,16Z)/22:6(4Z,7Z,10Z,13Z,16Z,19Z)) (PMID 2833496, 22578199); TG(16:0/22:2(13Z,16Z)/O-18:0) (PMID 2833496, 22578199); TG(16:0/22:4(7Z,10Z,13Z,16Z)/16:0) (PMID 2833496, 22578199); TG(16:0/22:4(7Z,10Z,13Z,16Z)/18:0) (PMID 2833496, 22578199); TG(16:0/22:4(7Z,10Z,13Z,16Z)/20:0) (PMID 2833496, 22578199); TG(16:0/22:4(7Z,10Z,13Z,16Z)/22:0) (PMID 2833496, 22578199); TG(16:0/22:4(7Z,10Z,13Z,16Z)/24:0) (PMID 2833496, 22578199); TG(16:0/22:4(7Z,10Z,13Z,16Z)/14:1(9Z)) (PMID 2833496, 22578199); TG(16:0/22:4(7Z,10Z,13Z,16Z)/16:1(9Z)) (PMID 2833496, 22578199); TG(16:0/22:4(7Z,10Z,13Z,16Z)/18:1(11Z)) (PMID 2833496, 22578199); TG(16:0/22:4(7Z,10Z,13Z,16Z)/18:1(9Z)) (PMID 2833496, 22578199); TG(16:0/22:4(7Z,10Z,13Z,16Z)/20:1(11Z)) (PMID 2833496, 22578199); TG(16:0/22:4(7Z,10Z,13Z,16Z)/20:3(5Z,8Z,11Z)) (PMID 2833496, 22578199); TG(16:0/22:4(7Z,10Z,13Z,16Z)/22:1(13Z)) (PMID 2833496, 22578199); TG(16:0/22:4(7Z,10Z,13Z,16Z)/24:1(15Z)) (PMID 2833496, 22578199); TG(16:0/22:4(7Z,10Z,13Z,16Z)/18:2(9Z,12Z)) (PMID 2833496, 22578199); TG(16:0/22:4(7Z,10Z,13Z,16Z)/18:3(6Z,9Z,12Z)) (PMID 2833496, 22578199); TG(16:0/22:4(7Z,10Z,13Z,16Z)/20:2n6) (PMID 2833496, 22578199); TG(16:0/22:4(7Z,10Z,13Z,16Z)/20:3n6) (PMID 2833496, 22578199); TG(16:0/22:4(7Z,10Z,13Z,16Z)/20:4(5Z,8Z,11Z,14Z)) (PMID 2833496, 22578199); TG(16:0/22:4(7Z,10Z,13Z,16Z)/22:2(13Z,16Z)) (PMID 2833496, 22578199); TG(16:0/22:4(7Z,10Z,13Z,16Z)/22:4(7Z,10Z,13Z,16Z)) (PMID 2833496, 22578199); TG(16:0/22:4(7Z,10Z,13Z,16Z)/22:5(4Z,7Z,10Z,13Z,16Z)) (PMID 2833496, 22578199); TG(16:0/22:4(7Z,10Z,13Z,16Z)/18:3(9Z,12Z,15Z)) (PMID 2833496, 22578199); TG(16:0/22:4(7Z,10Z,13Z,16Z)/18:4(6Z,9Z,12Z,15Z)) (PMID 2833496, 22578199); TG(16:0/22:4(7Z,10Z,13Z,16Z)/20:4(8Z,11Z,14Z,17Z)) (PMID 2833496, 22578199); TG(16:0/22:4(7Z,10Z,13Z,16Z)/20:5(5Z,8Z,11Z,14Z,17Z)) (PMID 2833496, 22578199); TG(16:0/22:4(7Z,10Z,13Z,16Z)/22:5(7Z,10Z,13Z,16Z,19Z)) (PMID 2833496, 22578199); TG(16:0/22:4(7Z,10Z,13Z,16Z)/22:6(4Z,7Z,10Z,13Z,16Z,19Z)) (PMID 2833496, 22578199); TG(16:0/22:4(7Z,10Z,13Z,16Z)/O-18:0) (PMID 2833496, 22578199); TG(16:0/22:5(4Z,7Z,10Z,13Z,16Z)/16:0) (PMID 2833496, 22578199); TG(16:0/22:5(4Z,7Z,10Z,13Z,16Z)/18:0) (PMID 2833496, 22578199); TG(16:0/22:5(4Z,7Z,10Z,13Z,16Z)/20:0) (PMID 2833496, 22578199); TG(16:0/22:5(4Z,7Z,10Z,13Z,16Z)/22:0) (PMID 2833496, 22578199); TG(16:0/22:5(4Z,7Z,10Z,13Z,16Z)/24:0) (PMID 2833496, 22578199); TG(16:0/22:5(4Z,7Z,10Z,13Z,16Z)/14:1(9Z)) (PMID 2833496, 22578199); TG(16:0/22:5(4Z,7Z,10Z,13Z,16Z)/16:1(9Z)) (PMID 2833496, 22578199); TG(16:0/22:5(4Z,7Z,10Z,13Z,16Z)/18:1(11Z)) (PMID 2833496, 22578199); TG(16:0/22:5(4Z,7Z,10Z,13Z,16Z)/18:1(9Z)) (PMID 2833496, 22578199); TG(16:0/22:5(4Z,7Z,10Z,13Z,16Z)/20:1(11Z)) (PMID 2833496, 22578199); TG(16:0/22:5(4Z,7Z,10Z,13Z,16Z)/20:3(5Z,8Z,11Z)) (PMID 2833496, 22578199); TG(16:0/22:5(4Z,7Z,10Z,13Z,16Z)/22:1(13Z)) (PMID 2833496, 22578199); TG(16:0/22:5(4Z,7Z,10Z,13Z,16Z)/24:1(15Z)) (PMID 2833496, 22578199); TG(16:0/22:5(4Z,7Z,10Z,13Z,16Z)/18:2(9Z,12Z)) (PMID 2833496, 22578199); TG(16:0/22:5(4Z,7Z,10Z,13Z,16Z)/18:3(6Z,9Z,12Z)) (PMID 2833496, 22578199); TG(16:0/22:5(4Z,7Z,10Z,13Z,16Z)/20:2n6) (PMID 2833496, 22578199); TG(16:0/22:5(4Z,7Z,10Z,13Z,16Z)/20:3n6) (PMID 2833496, 22578199); TG(16:0/22:5(4Z,7Z,10Z,13Z,16Z)/20:4(5Z,8Z,11Z,14Z)) (PMID 2833496, 22578199); TG(16:0/22:5(4Z,7Z,10Z,13Z,16Z)/22:2(13Z,16Z)) (PMID 2833496, 22578199); TG(16:0/22:5(4Z,7Z,10Z,13Z,16Z)/22:4(7Z,10Z,13Z,16Z)) (PMID 2833496, 22578199); TG(16:0/22:5(4Z,7Z,10Z,13Z,16Z)/22:5(4Z,7Z,10Z,13Z,16Z)) (PMID 2833496, 22578199); TG(16:0/22:5(4Z,7Z,10Z,13Z,16Z)/18:3(9Z,12Z,15Z)) (PMID 2833496, 22578199); TG(16:0/22:5(4Z,7Z,10Z,13Z,16Z)/18:4(6Z,9Z,12Z,15Z)) (PMID 2833496, 22578199); TG(16:0/22:5(4Z,7Z,10Z,13Z,16Z)/20:4(8Z,11Z,14Z,17Z)) (PMID 2833496, 22578199); TG(16:0/22:5(4Z,7Z,10Z,13Z,16Z)/20:5(5Z,8Z,11Z,14Z,17Z)) (PMID 2833496, 22578199); TG(16:0/22:5(4Z,7Z,10Z,13Z,16Z)/22:5(7Z,10Z,13Z,16Z,19Z)) (PMID 2833496, 22578199); TG(16:0/22:5(4Z,7Z,10Z,13Z,16Z)/22:6(4Z,7Z,10Z,13Z,16Z,19Z)) (PMID 2833496, 22578199); TG(16:0/22:5(4Z,7Z,10Z,13Z,16Z)/O-18:0) (PMID 2833496, 22578199); TG(16:0/18:3(9Z,12Z,15Z)/16:0) (PMID 2833496, 22578199); TG(16:0/18:3(9Z,12Z,15Z)/18:0) (PMID 2833496, 22578199); TG(16:0/18:3(9Z,12Z,15Z)/20:0) (PMID 2833496, 22578199); TG(16:0/18:3(9Z,12Z,15Z)/22:0) (PMID 2833496, 22578199); TG(16:0/18:3(9Z,12Z,15Z)/24:0) (PMID 2833496, 22578199); TG(16:0/18:3(9Z,12Z,15Z)/14:1(9Z)) (PMID 2833496, 22578199); TG(16:0/18:3(9Z,12Z,15Z)/16:1(9Z)) (PMID 2833496, 22578199); TG(16:0/18:3(9Z,12Z,15Z)/18:1(11Z)) (PMID 2833496, 22578199); TG(16:0/18:3(9Z,12Z,15Z)/18:1(9Z)) (PMID 2833496, 22578199); TG(16:0/18:3(9Z,12Z,15Z)/20:1(11Z)) (PMID 2833496, 22578199); TG(16:0/18:3(9Z,12Z,15Z)/20:3(5Z,8Z,11Z)) (PMID 2833496, 22578199); TG(16:0/18:3(9Z,12Z,15Z)/22:1(13Z)) (PMID 2833496, 22578199); TG(16:0/18:3(9Z,12Z,15Z)/24:1(15Z)) (PMID 2833496, 22578199); TG(16:0/18:3(9Z,12Z,15Z)/18:2(9Z,12Z)) (PMID 2833496, 22578199); TG(16:0/18:3(9Z,12Z,15Z)/18:3(6Z,9Z,12Z)) (PMID 2833496, 22578199); TG(16:0/18:3(9Z,12Z,15Z)/20:2n6) (PMID 2833496, 22578199); TG(16:0/18:3(9Z,12Z,15Z)/20:3n6) (PMID 2833496, 22578199); TG(16:0/18:3(9Z,12Z,15Z)/20:4(5Z,8Z,11Z,14Z)) (PMID 2833496, 22578199); TG(16:0/18:3(9Z,12Z,15Z)/22:2(13Z,16Z)) (PMID 2833496, 22578199); TG(16:0/18:3(9Z,12Z,15Z)/22:4(7Z,10Z,13Z,16Z)) (PMID 2833496, 22578199); TG(16:0/18:3(9Z,12Z,15Z)/22:5(4Z,7Z,10Z,13Z,16Z)) (PMID 2833496, 22578199); TG(16:0/18:3(9Z,12Z,15Z)/18:3(9Z,12Z,15Z)) (PMID 2833496, 22578199); TG(16:0/18:3(9Z,12Z,15Z)/18:4(6Z,9Z,12Z,15Z)) (PMID 2833496, 22578199); TG(16:0/18:3(9Z,12Z,15Z)/20:4(8Z,11Z,14Z,17Z)) (PMID 2833496, 22578199); TG(16:0/18:3(9Z,12Z,15Z)/20:5(5Z,8Z,11Z,14Z,17Z)) (PMID 2833496, 22578199); TG(16:0/18:3(9Z,12Z,15Z)/22:5(7Z,10Z,13Z,16Z,19Z)) (PMID 2833496, 22578199); TG(16:0/18:3(9Z,12Z,15Z)/22:6(4Z,7Z,10Z,13Z,16Z,19Z)) (PMID 2833496, 22578199); TG(16:0/18:3(9Z,12Z,15Z)/O-18:0) (PMID 2833496, 22578199); TG(16:0/18:4(6Z,9Z,12Z,15Z)/16:0) (PMID 2833496, 22578199); TG(16:0/18:4(6Z,9Z,12Z,15Z)/18:0) (PMID 2833496, 22578199); TG(16:0/18:4(6Z,9Z,12Z,15Z)/20:0) (PMID 2833496, 22578199); TG(16:0/18:4(6Z,9Z,12Z,15Z)/22:0) (PMID 2833496, 22578199); TG(16:0/18:4(6Z,9Z,12Z,15Z)/24:0) (PMID 2833496, 22578199); TG(16:0/18:4(6Z,9Z,12Z,15Z)/14:1(9Z)) (PMID 2833496, 22578199); TG(16:0/18:4(6Z,9Z,12Z,15Z)/16:1(9Z)) (PMID 2833496, 22578199); TG(16:0/18:4(6Z,9Z,12Z,15Z)/18:1(11Z)) (PMID 2833496, 22578199); TG(16:0/18:4(6Z,9Z,12Z,15Z)/18:1(9Z)) (PMID 2833496, 22578199); TG(16:0/18:4(6Z,9Z,12Z,15Z)/20:1(11Z)) (PMID 2833496, 22578199); TG(16:0/18:4(6Z,9Z,12Z,15Z)/20:3(5Z,8Z,11Z)) (PMID 2833496, 22578199); TG(16:0/18:4(6Z,9Z,12Z,15Z)/22:1(13Z)) (PMID 2833496, 22578199); TG(16:0/18:4(6Z,9Z,12Z,15Z)/24:1(15Z)) (PMID 2833496, 22578199); TG(16:0/18:4(6Z,9Z,12Z,15Z)/18:2(9Z,12Z)) (PMID 2833496, 22578199); TG(16:0/18:4(6Z,9Z,12Z,15Z)/18:3(6Z,9Z,12Z)) (PMID 2833496, 22578199); TG(16:0/18:4(6Z,9Z,12Z,15Z)/20:2n6) (PMID 2833496, 22578199); TG(16:0/18:4(6Z,9Z,12Z,15Z)/20:3n6) (PMID 2833496, 22578199); TG(16:0/18:4(6Z,9Z,12Z,15Z)/20:4(5Z,8Z,11Z,14Z)) (PMID 2833496, 22578199); TG(16:0/18:4(6Z,9Z,12Z,15Z)/22:2(13Z,16Z)) (PMID 2833496, 22578199); TG(16:0/18:4(6Z,9Z,12Z,15Z)/22:4(7Z,10Z,13Z,16Z)) (PMID 2833496, 22578199); TG(16:0/18:4(6Z,9Z,12Z,15Z)/22:5(4Z,7Z,10Z,13Z,16Z)) (PMID 2833496, 22578199); TG(16:0/18:4(6Z,9Z,12Z,15Z)/18:3(9Z,12Z,15Z)) (PMID 2833496, 22578199); TG(16:0/18:4(6Z,9Z,12Z,15Z)/18:4(6Z,9Z,12Z,15Z)) (PMID 2833496, 22578199); TG(16:0/18:4(6Z,9Z,12Z,15Z)/20:4(8Z,11Z,14Z,17Z)) (PMID 2833496, 22578199); TG(16:0/18:4(6Z,9Z,12Z,15Z)/20:5(5Z,8Z,11Z,14Z,17Z)) (PMID 2833496, 22578199); TG(16:0/18:4(6Z,9Z,12Z,15Z)/22:5(7Z,10Z,13Z,16Z,19Z)) (PMID 2833496, 22578199); TG(16:0/18:4(6Z,9Z,12Z,15Z)/22:6(4Z,7Z,10Z,13Z,16Z,19Z)) (PMID 2833496, 22578199); TG(16:0/18:4(6Z,9Z,12Z,15Z)/O-18:0) (PMID 2833496, 22578199); TG(16:0/20:4(8Z,11Z,14Z,17Z)/16:0) (PMID 2833496, 22578199); TG(16:0/20:4(8Z,11Z,14Z,17Z)/18:0) (PMID 2833496, 22578199); TG(16:0/20:4(8Z,11Z,14Z,17Z)/20:0) (PMID 2833496, 22578199); TG(16:0/20:4(8Z,11Z,14Z,17Z)/22:0) (PMID 2833496, 22578199); TG(16:0/20:4(8Z,11Z,14Z,17Z)/24:0) (PMID 2833496, 22578199); TG(16:0/20:4(8Z,11Z,14Z,17Z)/14:1(9Z)) (PMID 2833496, 22578199); TG(16:0/20:4(8Z,11Z,14Z,17Z)/16:1(9Z)) (PMID 2833496, 22578199); TG(16:0/20:4(8Z,11Z,14Z,17Z)/18:1(11Z)) (PMID 2833496, 22578199); TG(16:0/20:4(8Z,11Z,14Z,17Z)/18:1(9Z)) (PMID 2833496, 22578199); TG(16:0/20:4(8Z,11Z,14Z,17Z)/20:1(11Z)) (PMID 2833496, 22578199); TG(16:0/20:4(8Z,11Z,14Z,17Z)/20:3(5Z,8Z,11Z)) (PMID 2833496, 22578199); TG(16:0/20:4(8Z,11Z,14Z,17Z)/22:1(13Z)) (PMID 2833496, 22578199); TG(16:0/20:4(8Z,11Z,14Z,17Z)/24:1(15Z)) (PMID 2833496, 22578199); TG(16:0/20:4(8Z,11Z,14Z,17Z)/18:2(9Z,12Z)) (PMID 2833496, 22578199); TG(16:0/20:4(8Z,11Z,14Z,17Z)/18:3(6Z,9Z,12Z)) (PMID 2833496, 22578199); TG(16:0/20:4(8Z,11Z,14Z,17Z)/20:2n6) (PMID 2833496, 22578199); TG(16:0/20:4(8Z,11Z,14Z,17Z)/20:3n6) (PMID 2833496, 22578199); TG(16:0/20:4(8Z,11Z,14Z,17Z)/20:4(5Z,8Z,11Z,14Z)) (PMID 2833496, 22578199); TG(16:0/20:4(8Z,11Z,14Z,17Z)/22:2(13Z,16Z)) (PMID 2833496, 22578199); TG(16:0/20:4(8Z,11Z,14Z,17Z)/22:4(7Z,10Z,13Z,16Z)) (PMID 2833496, 22578199); TG(16:0/20:4(8Z,11Z,14Z,17Z)/22:5(4Z,7Z,10Z,13Z,16Z)) (PMID 2833496, 22578199); TG(16:0/20:4(8Z,11Z,14Z,17Z)/18:3(9Z,12Z,15Z)) (PMID 2833496, 22578199); TG(16:0/20:4(8Z,11Z,14Z,17Z)/18:4(6Z,9Z,12Z,15Z)) (PMID 2833496, 22578199); TG(16:0/20:4(8Z,11Z,14Z,17Z)/20:4(8Z,11Z,14Z,17Z)) (PMID 2833496, 22578199); TG(16:0/20:4(8Z,11Z,14Z,17Z)/20:5(5Z,8Z,11Z,14Z,17Z)) (PMID 2833496, 22578199); TG(16:0/20:4(8Z,11Z,14Z,17Z)/22:5(7Z,10Z,13Z,16Z,19Z)) (PMID 2833496, 22578199); TG(16:0/20:4(8Z,11Z,14Z,17Z)/22:6(4Z,7Z,10Z,13Z,16Z,19Z)) (PMID 2833496, 22578199); TG(16:0/20:4(8Z,11Z,14Z,17Z)/O-18:0) (PMID 2833496, 22578199); TG(16:0/20:5(5Z,8Z,11Z,14Z,17Z)/16:0) (PMID 2833496, 22578199); TG(16:0/20:5(5Z,8Z,11Z,14Z,17Z)/18:0) (PMID 2833496, 22578199); TG(16:0/20:5(5Z,8Z,11Z,14Z,17Z)/20:0) (PMID 2833496, 22578199); TG(16:0/20:5(5Z,8Z,11Z,14Z,17Z)/22:0) (PMID 2833496, 22578199); TG(16:0/20:5(5Z,8Z,11Z,14Z,17Z)/24:0) (PMID 2833496, 22578199); TG(16:0/20:5(5Z,8Z,11Z,14Z,17Z)/14:1(9Z)) (PMID 2833496, 22578199); TG(16:0/20:5(5Z,8Z,11Z,14Z,17Z)/16:1(9Z)) (PMID 2833496, 22578199); TG(16:0/20:5(5Z,8Z,11Z,14Z,17Z)/18:1(11Z)) (PMID 2833496, 22578199); TG(16:0/20:5(5Z,8Z,11Z,14Z,17Z)/18:1(9Z)) (PMID 2833496, 22578199); TG(16:0/20:5(5Z,8Z,11Z,14Z,17Z)/20:1(11Z)) (PMID 2833496, 22578199); TG(16:0/20:5(5Z,8Z,11Z,14Z,17Z)/20:3(5Z,8Z,11Z)) (PMID 2833496, 22578199); TG(16:0/20:5(5Z,8Z,11Z,14Z,17Z)/22:1(13Z)) (PMID 2833496, 22578199); TG(16:0/20:5(5Z,8Z,11Z,14Z,17Z)/24:1(15Z)) (PMID 2833496, 22578199); TG(16:0/20:5(5Z,8Z,11Z,14Z,17Z)/18:2(9Z,12Z)) (PMID 2833496, 22578199); TG(16:0/20:5(5Z,8Z,11Z,14Z,17Z)/18:3(6Z,9Z,12Z)) (PMID 2833496, 22578199); TG(16:0/20:5(5Z,8Z,11Z,14Z,17Z)/20:2n6) (PMID 2833496, 22578199); TG(16:0/20:5(5Z,8Z,11Z,14Z,17Z)/20:3n6) (PMID 2833496, 22578199); TG(16:0/20:5(5Z,8Z,11Z,14Z,17Z)/20:4(5Z,8Z,11Z,14Z)) (PMID 2833496, 22578199); TG(16:0/20:5(5Z,8Z,11Z,14Z,17Z)/22:2(13Z,16Z)) (PMID 2833496, 22578199); TG(16:0/20:5(5Z,8Z,11Z,14Z,17Z)/22:4(7Z,10Z,13Z,16Z)) (PMID 2833496, 22578199); TG(16:0/20:5(5Z,8Z,11Z,14Z,17Z)/22:5(4Z,7Z,10Z,13Z,16Z)) (PMID 2833496, 22578199); TG(16:0/20:5(5Z,8Z,11Z,14Z,17Z)/18:3(9Z,12Z,15Z)) (PMID 2833496, 22578199); TG(16:0/20:5(5Z,8Z,11Z,14Z,17Z)/18:4(6Z,9Z,12Z,15Z)) (PMID 2833496, 22578199); TG(16:0/20:5(5Z,8Z,11Z,14Z,17Z)/20:4(8Z,11Z,14Z,17Z)) (PMID 2833496, 22578199); TG(16:0/20:5(5Z,8Z,11Z,14Z,17Z)/20:5(5Z,8Z,11Z,14Z,17Z)) (PMID 2833496, 22578199); TG(16:0/20:5(5Z,8Z,11Z,14Z,17Z)/22:5(7Z,10Z,13Z,16Z,19Z)) (PMID 2833496, 22578199); TG(16:0/20:5(5Z,8Z,11Z,14Z,17Z)/22:6(4Z,7Z,10Z,13Z,16Z,19Z)) (PMID 2833496, 22578199); TG(16:0/20:5(5Z,8Z,11Z,14Z,17Z)/O-18:0) (PMID 2833496, 22578199); TG(16:0/22:5(7Z,10Z,13Z,16Z,19Z)/16:0) (PMID 2833496, 22578199); TG(16:0/22:5(7Z,10Z,13Z,16Z,19Z)/18:0) (PMID 2833496, 22578199); TG(16:0/22:5(7Z,10Z,13Z,16Z,19Z)/20:0) (PMID 2833496, 22578199); TG(16:0/22:5(7Z,10Z,13Z,16Z,19Z)/22:0) (PMID 2833496, 22578199); TG(16:0/22:5(7Z,10Z,13Z,16Z,19Z)/24:0) (PMID 2833496, 22578199); TG(16:0/22:5(7Z,10Z,13Z,16Z,19Z)/14:1(9Z)) (PMID 2833496, 22578199); TG(16:0/22:5(7Z,10Z,13Z,16Z,19Z)/16:1(9Z)) (PMID 2833496, 22578199); TG(16:0/22:5(7Z,10Z,13Z,16Z,19Z)/18:1(11Z)) (PMID 2833496, 22578199); TG(16:0/22:5(7Z,10Z,13Z,16Z,19Z)/18:1(9Z)) (PMID 2833496, 22578199); TG(16:0/22:5(7Z,10Z,13Z,16Z,19Z)/20:1(11Z)) (PMID 2833496, 22578199); TG(16:0/22:5(7Z,10Z,13Z,16Z,19Z)/20:3(5Z,8Z,11Z)) (PMID 2833496, 22578199); TG(16:0/22:5(7Z,10Z,13Z,16Z,19Z)/22:1(13Z)) (PMID 2833496, 22578199); TG(16:0/22:5(7Z,10Z,13Z,16Z,19Z)/24:1(15Z)) (PMID 2833496, 22578199); TG(16:0/22:5(7Z,10Z,13Z,16Z,19Z)/18:2(9Z,12Z)) (PMID 2833496, 22578199); TG(16:0/22:5(7Z,10Z,13Z,16Z,19Z)/18:3(6Z,9Z,12Z)) (PMID 2833496, 22578199); TG(16:0/22:5(7Z,10Z,13Z,16Z,19Z)/20:2n6) (PMID 2833496, 22578199); TG(16:0/22:5(7Z,10Z,13Z,16Z,19Z)/20:3n6) (PMID 2833496, 22578199); TG(16:0/22:5(7Z,10Z,13Z,16Z,19Z)/20:4(5Z,8Z,11Z,14Z)) (PMID 2833496, 22578199); TG(16:0/22:5(7Z,10Z,13Z,16Z,19Z)/22:2(13Z,16Z)) (PMID 2833496, 22578199); TG(16:0/22:5(7Z,10Z,13Z,16Z,19Z)/22:4(7Z,10Z,13Z,16Z)) (PMID 2833496, 22578199); TG(16:0/22:5(7Z,10Z,13Z,16Z,19Z)/22:5(4Z,7Z,10Z,13Z,16Z)) (PMID 2833496, 22578199); TG(16:0/22:5(7Z,10Z,13Z,16Z,19Z)/18:3(9Z,12Z,15Z)) (PMID 2833496, 22578199); TG(16:0/22:5(7Z,10Z,13Z,16Z,19Z)/18:4(6Z,9Z,12Z,15Z)) (PMID 2833496, 22578199); TG(16:0/22:5(7Z,10Z,13Z,16Z,19Z)/20:4(8Z,11Z,14Z,17Z)) (PMID 2833496, 22578199); TG(16:0/22:5(7Z,10Z,13Z,16Z,19Z)/20:5(5Z,8Z,11Z,14Z,17Z)) (PMID 2833496, 22578199); TG(16:0/22:5(7Z,10Z,13Z,16Z,19Z)/22:5(7Z,10Z,13Z,16Z,19Z)) (PMID 2833496, 22578199); TG(16:0/22:5(7Z,10Z,13Z,16Z,19Z)/22:6(4Z,7Z,10Z,13Z,16Z,19Z)) (PMID 2833496, 22578199); TG(16:0/22:5(7Z,10Z,13Z,16Z,19Z)/O-18:0) (PMID 2833496, 22578199); TG(16:0/22:6(4Z,7Z,10Z,13Z,16Z,19Z)/16:0) (PMID 2833496, 22578199); TG(16:0/22:6(4Z,7Z,10Z,13Z,16Z,19Z)/18:0) (PMID 2833496, 22578199); TG(16:0/22:6(4Z,7Z,10Z,13Z,16Z,19Z)/20:0) (PMID 2833496, 22578199); TG(16:0/22:6(4Z,7Z,10Z,13Z,16Z,19Z)/22:0) (PMID 2833496, 22578199); TG(16:0/22:6(4Z,7Z,10Z,13Z,16Z,19Z)/24:0) (PMID 2833496, 22578199); TG(16:0/22:6(4Z,7Z,10Z,13Z,16Z,19Z)/14:1(9Z)) (PMID 2833496, 22578199); TG(16:0/22:6(4Z,7Z,10Z,13Z,16Z,19Z)/16:1(9Z)) (PMID 2833496, 22578199); TG(16:0/22:6(4Z,7Z,10Z,13Z,16Z,19Z)/18:1(11Z)) (PMID 2833496, 22578199); TG(16:0/22:6(4Z,7Z,10Z,13Z,16Z,19Z)/18:1(9Z)) (PMID 2833496, 22578199); TG(16:0/22:6(4Z,7Z,10Z,13Z,16Z,19Z)/20:1(11Z)) (PMID 2833496, 22578199); TG(16:0/22:6(4Z,7Z,10Z,13Z,16Z,19Z)/20:3(5Z,8Z,11Z)) (PMID 2833496, 22578199); TG(16:0/22:6(4Z,7Z,10Z,13Z,16Z,19Z)/22:1(13Z)) (PMID 2833496, 22578199); TG(16:0/22:6(4Z,7Z,10Z,13Z,16Z,19Z)/24:1(15Z)) (PMID 2833496, 22578199); TG(16:0/22:6(4Z,7Z,10Z,13Z,16Z,19Z)/18:2(9Z,12Z)) (PMID 2833496, 22578199); TG(16:0/22:6(4Z,7Z,10Z,13Z,16Z,19Z)/18:3(6Z,9Z,12Z)) (PMID 2833496, 22578199); TG(16:0/22:6(4Z,7Z,10Z,13Z,16Z,19Z)/20:2n6) (PMID 2833496, 22578199); TG(16:0/22:6(4Z,7Z,10Z,13Z,16Z,19Z)/20:3n6) (PMID 2833496, 22578199); TG(16:0/22:6(4Z,7Z,10Z,13Z,16Z,19Z)/20:4(5Z,8Z,11Z,14Z)) (PMID 2833496, 22578199); TG(16:0/22:6(4Z,7Z,10Z,13Z,16Z,19Z)/22:2(13Z,16Z)) (PMID 2833496, 22578199); TG(16:0/22:6(4Z,7Z,10Z,13Z,16Z,19Z)/22:4(7Z,10Z,13Z,16Z)) (PMID 2833496, 22578199); TG(16:0/22:6(4Z,7Z,10Z,13Z,16Z,19Z)/22:5(4Z,7Z,10Z,13Z,16Z)) (PMID 2833496, 22578199); TG(16:0/22:6(4Z,7Z,10Z,13Z,16Z,19Z)/18:3(9Z,12Z,15Z)) (PMID 2833496, 22578199); TG(16:0/22:6(4Z,7Z,10Z,13Z,16Z,19Z)/18:4(6Z,9Z,12Z,15Z)) (PMID 2833496, 22578199); TG(16:0/22:6(4Z,7Z,10Z,13Z,16Z,19Z)/20:4(8Z,11Z,14Z,17Z)) (PMID 2833496, 22578199); TG(16:0/22:6(4Z,7Z,10Z,13Z,16Z,19Z)/20:5(5Z,8Z,11Z,14Z,17Z)) (PMID 2833496, 22578199); TG(16:0/22:6(4Z,7Z,10Z,13Z,16Z,19Z)/22:5(7Z,10Z,13Z,16Z,19Z)) (PMID 2833496, 22578199); TG(16:0/22:6(4Z,7Z,10Z,13Z,16Z,19Z)/22:6(4Z,7Z,10Z,13Z,16Z,19Z)) (PMID 2833496, 22578199); TG(16:0/22:6(4Z,7Z,10Z,13Z,16Z,19Z)/O-18:0) (PMID 2833496, 22578199); TG(16:0/O-18:0/16:0) (PMID 2833496, 22578199); TG(16:0/O-18:0/18:0) (PMID 2833496, 22578199); TG(16:0/O-18:0/20:0) (PMID 2833496, 22578199); TG(16:0/O-18:0/22:0) (PMID 2833496, 22578199); TG(16:0/O-18:0/24:0) (PMID 2833496, 22578199); TG(16:0/O-18:0/14:1(9Z)) (PMID 2833496, 22578199); TG(16:0/O-18:0/16:1(9Z)) (PMID 2833496, 22578199); TG(16:0/O-18:0/18:1(11Z)) (PMID 2833496, 22578199); TG(16:0/O-18:0/18:1(9Z)) (PMID 2833496, 22578199); TG(16:0/O-18:0/20:1(11Z)) (PMID 2833496, 22578199); TG(16:0/O-18:0/20:3(5Z,8Z,11Z)) (PMID 2833496, 22578199); TG(16:0/O-18:0/22:1(13Z)) (PMID 2833496, 22578199); TG(16:0/O-18:0/24:1(15Z)) (PMID 2833496, 22578199); TG(16:0/O-18:0/18:2(9Z,12Z)) (PMID 2833496, 22578199); TG(16:0/O-18:0/18:3(6Z,9Z,12Z)) (PMID 2833496, 22578199); TG(16:0/O-18:0/20:2n6) (PMID 2833496, 22578199); TG(16:0/O-18:0/20:3n6) (PMID 2833496, 22578199); TG(16:0/O-18:0/20:4(5Z,8Z,11Z,14Z)) (PMID 2833496, 22578199); TG(16:0/O-18:0/22:2(13Z,16Z)) (PMID 2833496, 22578199); TG(16:0/O-18:0/22:4(7Z,10Z,13Z,16Z)) (PMID 2833496, 22578199); TG(16:0/O-18:0/22:5(4Z,7Z,10Z,13Z,16Z)) (PMID 2833496, 22578199); TG(16:0/O-18:0/18:3(9Z,12Z,15Z)) (PMID 2833496, 22578199); TG(16:0/O-18:0/18:4(6Z,9Z,12Z,15Z)) (PMID 2833496, 22578199); TG(16:0/O-18:0/20:4(8Z,11Z,14Z,17Z)) (PMID 2833496, 22578199); TG(16:0/O-18:0/20:5(5Z,8Z,11Z,14Z,17Z)) (PMID 2833496, 22578199); TG(16:0/O-18:0/22:5(7Z,10Z,13Z,16Z,19Z)) (PMID 2833496, 22578199); TG(16:0/O-18:0/22:6(4Z,7Z,10Z,13Z,16Z,19Z)) (PMID 2833496, 22578199); TG(18:0/14:0/20:0) (PMID 2833496, 22578199); TG(18:0/14:0/22:0) (PMID 2833496, 22578199); TG(18:0/14:0/24:0) (PMID 2833496, 22578199); TG(18:0/14:0/14:1(9Z)) (PMID 2833496, 22578199); TG(18:0/14:0/20:1(11Z)) (PMID 2833496, 22578199); TG(18:0/14:0/20:3(5Z,8Z,11Z)) (PMID 2833496, 22578199); TG(18:0/14:0/22:1(13Z)) (PMID 2833496, 22578199); TG(18:0/14:0/24:1(15Z)) (PMID 2833496, 22578199); TG(18:0/14:0/18:3(6Z,9Z,12Z)) (PMID 2833496, 22578199); TG(18:0/14:0/20:2n6) (PMID 2833496, 22578199); TG(18:0/14:0/20:3n6) (PMID 2833496, 22578199); TG(18:0/14:0/20:4(5Z,8Z,11Z,14Z)) (PMID 2833496, 22578199); TG(18:0/14:0/22:2(13Z,16Z)) (PMID 2833496, 22578199); TG(18:0/14:0/22:4(7Z,10Z,13Z,16Z)) (PMID 2833496, 22578199); TG(18:0/14:0/22:5(4Z,7Z,10Z,13Z,16Z)) (PMID 2833496, 22578199); TG(18:0/14:0/18:3(9Z,12Z,15Z)) (PMID 2833496, 22578199); TG(18:0/14:0/18:4(6Z,9Z,12Z,15Z)) (PMID 2833496, 22578199); TG(18:0/14:0/20:4(8Z,11Z,14Z,17Z)) (PMID 2833496, 22578199); TG(18:0/14:0/20:5(5Z,8Z,11Z,14Z,17Z)) (PMID 2833496, 22578199); TG(18:0/14:0/22:5(7Z,10Z,13Z,16Z,19Z)) (PMID 2833496, 22578199); TG(18:0/14:0/22:6(4Z,7Z,10Z,13Z,16Z,19Z)) (PMID 2833496, 22578199); TG(18:0/14:0/O-18:0) (PMID 2833496, 22578199); TG(18:0/15:0/18:0) (PMID 2833496, 22578199); TG(18:0/15:0/20:0) (PMID 2833496, 22578199); TG(18:0/15:0/22:0) (PMID 2833496, 22578199); TG(18:0/15:0/24:0) (PMID 2833496, 22578199); TG(18:0/15:0/14:1(9Z)) (PMID 2833496, 22578199); TG(18:0/15:0/16:1(9Z)) (PMID 2833496, 22578199); TG(18:0/15:0/18:1(11Z)) (PMID 2833496, 22578199); TG(18:0/15:0/18:1(9Z)) (PMID 2833496, 22578199); TG(18:0/15:0/20:1(11Z)) (PMID 2833496, 22578199); TG(18:0/15:0/20:3(5Z,8Z,11Z)) (PMID 2833496, 22578199); TG(18:0/15:0/22:1(13Z)) (PMID 2833496, 22578199); TG(18:0/15:0/24:1(15Z)) (PMID 2833496, 22578199); TG(18:0/15:0/18:2(9Z,12Z)) (PMID 2833496, 22578199); TG(18:0/15:0/18:3(6Z,9Z,12Z)) (PMID 2833496, 22578199); TG(18:0/15:0/20:2n6) (PMID 2833496, 22578199); TG(18:0/15:0/20:3n6) (PMID 2833496, 22578199); TG(18:0/15:0/20:4(5Z,8Z,11Z,14Z)) (PMID 2833496, 22578199); TG(18:0/15:0/22:2(13Z,16Z)) (PMID 2833496, 22578199); TG(18:0/15:0/22:4(7Z,10Z,13Z,16Z)) (PMID 2833496, 22578199); TG(18:0/15:0/22:5(4Z,7Z,10Z,13Z,16Z)) (PMID 2833496, 22578199); TG(18:0/15:0/18:3(9Z,12Z,15Z)) (PMID 2833496, 22578199); TG(18:0/15:0/18:4(6Z,9Z,12Z,15Z)) (PMID 2833496, 22578199); TG(18:0/15:0/20:4(8Z,11Z,14Z,17Z)) (PMID 2833496, 22578199); TG(18:0/15:0/20:5(5Z,8Z,11Z,14Z,17Z)) (PMID 2833496, 22578199); TG(18:0/15:0/22:5(7Z,10Z,13Z,16Z,19Z)) (PMID 2833496, 22578199); TG(18:0/15:0/22:6(4Z,7Z,10Z,13Z,16Z,19Z)) (PMID 2833496, 22578199); TG(18:0/15:0/O-18:0) (PMID 2833496, 22578199); TG(18:0/16:0/18:0) (PMID 2833496, 22578199); TG(18:0/16:0/20:0) (PMID 2833496, 22578199); TG(18:0/16:0/22:0) (PMID 2833496, 22578199); TG(18:0/16:0/24:0) (PMID 2833496, 22578199); TG(18:0/16:0/14:1(9Z)) (PMID 2833496, 22578199); TG(18:0/16:0/16:1(9Z)) (PMID 2833496, 22578199); TG(18:0/16:0/18:1(9Z)) (PMID 2833496, 22578199); TG(18:0/16:0/20:1(11Z)) (PMID 2833496, 22578199); TG(18:0/16:0/20:3(5Z,8Z,11Z)) (PMID 2833496, 22578199); TG(18:0/16:0/22:1(13Z)) (PMID 2833496, 22578199); TG(18:0/16:0/24:1(15Z)) (PMID 2833496, 22578199); TG(18:0/16:0/18:2(9Z,12Z)) (PMID 2833496, 22578199); TG(18:0/16:0/18:3(6Z,9Z,12Z)) (PMID 2833496, 22578199); TG(18:0/16:0/20:2n6) (PMID 2833496, 22578199); TG(18:0/16:0/20:3n6) (PMID 2833496, 22578199); TG(18:0/16:0/20:4(5Z,8Z,11Z,14Z)) (PMID 2833496, 22578199); TG(18:0/16:0/22:2(13Z,16Z)) (PMID 2833496, 22578199); TG(18:0/16:0/22:4(7Z,10Z,13Z,16Z)) (PMID 2833496, 22578199); TG(18:0/16:0/22:5(4Z,7Z,10Z,13Z,16Z)) (PMID 2833496, 22578199); TG(18:0/16:0/18:4(6Z,9Z,12Z,15Z)) (PMID 2833496, 22578199); TG(18:0/16:0/20:4(8Z,11Z,14Z,17Z)) (PMID 2833496, 22578199); TG(18:0/16:0/20:5(5Z,8Z,11Z,14Z,17Z)) (PMID 2833496, 22578199); TG(18:0/16:0/22:5(7Z,10Z,13Z,16Z,19Z)) (PMID 2833496, 22578199); TG(18:0/16:0/22:6(4Z,7Z,10Z,13Z,16Z,19Z)) (PMID 2833496, 22578199); TG(18:0/16:0/O-18:0) (PMID 2833496, 22578199); TG(18:0/18:0/18:0) (PMID 2833496, 22578199); TG(18:0/18:0/22:0) (PMID 2833496, 22578199); TG(18:0/18:0/24:0) (PMID 2833496, 22578199); TG(18:0/18:0/14:1(9Z)) (PMID 2833496, 22578199); TG(18:0/18:0/16:1(9Z)) (PMID 2833496, 22578199); TG(18:0/18:0/20:3(5Z,8Z,11Z)) (PMID 2833496, 22578199); TG(18:0/18:0/22:1(13Z)) (PMID 2833496, 22578199); TG(18:0/18:0/24:1(15Z)) (PMID 2833496, 22578199); TG(18:0/18:0/18:3(6Z,9Z,12Z)) (PMID 2833496, 22578199); TG(18:0/18:0/20:2n6) (PMID 2833496, 22578199); TG(18:0/18:0/20:3n6) (PMID 2833496, 22578199); TG(18:0/18:0/22:2(13Z,16Z)) (PMID 2833496, 22578199); TG(18:0/18:0/22:4(7Z,10Z,13Z,16Z)) (PMID 2833496, 22578199); TG(18:0/18:0/22:5(4Z,7Z,10Z,13Z,16Z)) (PMID 2833496, 22578199); TG(18:0/18:0/18:3(9Z,12Z,15Z)) (PMID 2833496, 22578199)

Protein: Cholesteryl ester transfer protein (gene CETP, UniProt P11597, HMDBP01622, locus 16q21); also called Lipid transfer protein I (part 7 of 41)